Urea cycle/amino group metabolism in Homo sapiens
Subsystem of Homo sapiens (matthiaskoenig/cy3sbml), a genome-scale metabolic model of Homo sapiens. It holds 7 reactions and 6 genes.
The model file names no subsystems; reactions are grouped by the subsystem or pathway that their identifiers have in BiGG, VMH, KEGG or MetaCyc, so a group may be only a fragment of its pathway.

1. Sarcosine dehydrogenase (m) (SARDHm)
   5,6,7,8-Tetrahydrofolate + Flavin adenine dinucleotide oxidized + Sarcosine → Glycine + Flavin adenine dinucleotide reduced + 5,10-Methylenetetrahydrofolate  (mitochondria)
   Genes: SARDH

2. L-Ornithine:2-oxo-acid aminotransferase (ORNTArm), EC 2.6.1.13
   Ornithine + 2-Oxoglutarate ⇌ L-Glutamate 5-semialdehyde + L-Glutamate  (mitochondria)
   Genes: OAT

3. Ornithine carbamoyltransferase, irreversible (OCBTm), EC 2.1.3.3
   Ornithine + Carbamoyl phosphate → L-Citrulline + H+ + Phosphate  (mitochondria)
   Genes: OTC

4. Glycine amidinotransferase (c) (GLYAMDTRc), EC 2.1.4.1
   L-Arginine + Glycine ⇌ Guanidinoacetate + Ornithine  (cytosol)
   Genes: GATM

5. Guanidinoacetate N-methyltransferase (c) (GACMTRc), EC 2.1.1.2
   Guanidinoacetate + S-Adenosyl-L-methionine ⇌ Creatine + H+ + S-Adenosyl-L-homocysteine  (cytosol)
   Genes: GAMT

6. R - arginase (ARGN), EC 3.5.3.1
   H2O + L-Arginine → Urea + Ornithine  (cytosol)
   Genes: ARG1

7. R HCO3 equilibration - reaction (HCO3Em), EC 4.2.1.1
   H2O + CO2 ⇌ Bicarbonate + H+  (mitochondria)